# Cardiolipin Biosynthesis CL(i-15:0/i-15:0/i-17:0/18:0) (PW451831)

Organism: Homo sapiens
Category: Metabolic

## Description
Cardiolipin (CL) is an important component of the inner mitochondrial membrane where it constitutes about 20% of the total lipid composition. It is essential for the optimal function of numerous enzymes that are involved in mitochondrial energy metabolism (Wikipedia). Cardiolipin biosynthesis occurs mainly in the mitochondria, but there also exists an alternative synthesis route for CDP-diacylglycerol that takes place in the endoplasmic reticulum. This second route may supplement this pathway. All membrane-localized enzymes are coloured dark green in the image. First, dihydroxyacetone phosphate (or glycerone phosphate) from glycolysis is used by the cytosolic enzyme glycerol-3-phosphate dehydrogenase [NAD(+)] to synthesize sn-glycerol 3-phosphate. Second, the mitochondrial outer membrane enzyme glycerol-3-phosphate acyltransferase esterifies an acyl-group to the sn-1 position of sn-glycerol 3-phosphate to form 1-acyl-sn-glycerol 3-phosphate (lysophosphatidic acid or LPA). Third, the enzyme 1-acyl-sn-glycerol-3-phosphate acyltransferase converts LPA into phosphatidic acid (PA or 1,2-diacyl-sn-glycerol 3-phosphate) by esterifying an acyl-group to the sn-2 position of the glycerol backbone. PA is then transferred to the inner mitochondrial membrane to continue cardiolipin synthesis. Fourth, magnesium-dependent phosphatidate cytidylyltransferase catalyzes the conversion of PA into CDP-diacylglycerol. Fifth, CDP-diacylglycerol--glycerol-3-phosphate 3-phosphatidyltransferase synthesizes phosphatidylglycerophosphate (PGP). Sixth, phosphatidylglycerophosphatase and protein-tyrosine phosphatase dephosphorylates PGP to form phosphatidylglycerol (PG). Last, cardiolipin synthase catalyzes the synthesis of cardiolipin by transferring a phosphatidyl group from a second CDP-diacylglycerol to PG. It requires a divalent metal cation cofactor.

## Proteins
Glycerol-3-phosphate dehydrogenase [NAD(+)], cytoplasmic (GPD1, P21695); 1-Acyl-sn-glycerol-3-phosphate acyltransferase epsilon (AGPAT5, Q9NUQ2); Phosphatidate cytidylyltransferase 2 (CDS2, O95674); CDP-diacylglycerol--glycerol-3-phosphate 3-phosphatidyltransferase, mitochondrial (PGS1, Q32NB8); Phosphatidylglycerophosphatase and protein-tyrosine phosphatase 1 (PTPMT1, Q8WUK0); Cardiolipin synthase (CRLS1, Q9UJA2); Glycerol-3-phosphate acyltransferase

## Genes in the diagram
GPAM

## Metabolites
CDP-DG(i-15:0/i-15:0); Coenzyme A; Cytidine monophosphate; Cytidine triphosphate; Dihydroxyacetone phosphate; Glycerol 3-phosphate; Hydrogen Ion; Isopentadecanoyl-CoA; LysoPA(i-15:0/0:0); NAD; NADH; PA(i-15:0/i-15:0); PG(16:0/16:0); Phosphate; Pyrophosphate; Water

## Reactions among these elements
1. Dihydroxyacetone phosphate + NADH => Glycerol 3-phosphate + NAD; enzyme: Glycerol-3-phosphate dehydrogenase [NAD(+)], cytoplasmic (GPD1)
2. Isopentadecanoyl-CoA + Glycerol 3-phosphate => Coenzyme A + LysoPA(i-15:0/0:0); enzyme: Glycerol-3-phosphate acyltransferase

## References
PMID 16678169, PMID 21173190, PMID 22409430, PMID 16460752